Phospholipid Biosynthesis CL(15:0cycw5/16:0/15:0cycw5/16:1(9Z)) (SMP0121424, PW122732)

Organism: Pseudomonas aeruginosa
Category: Metabolite Pathway / Metabolic
Propagated by homology from SMP0001112

Description
Phospholipids are membrane components in P. aeruginosa. All phospholipids contain sn-glycerol-3-phosphate esterified with fatty acids at the sn-1 and sn-2 positions. The reaction starts from a glycerone phosphate (dihydroxyacetone phosphate) produced in glycolysis. The glycerone phosphate is transformed into an sn-glycerol 3-phosphate (glycerol 3 phosphate) by NADPH-driven glycerol-3-phosphate dehydrogenase. sn-Glycerol 3-phosphate is transformed to a 1-acyl-sn-glycerol 3-phosphate (lysophosphatidic acid). This can be achieved by an sn-glycerol-3-phosphate acyltransferase that interacts either with a long-chain acyl-CoA or with an acyl-[acp]. The 1-acyl-sn-glycerol 3-phosphate is transformed into a 1,2-diacyl-sn-glycerol 3-phosphate (phosphatidic acid) through a 1-acylglycerol-3-phosphate O-acyltransferase. This compound is then converted into a CPD-diacylglycerol through a CTP phosphatidate cytididyltransferase. CPD-diacylglycerol can be transformed either into an L-1-phosphatidylserine or an L-1-phosphatidylglycerol-phosphate through a phosphatidylserine synthase or a phosphatidylglycerophosphate synthase, respectively. The L-1-phosphatidylserine transforms into L-1-phosphatidylethanolamine through a phosphatidylserine decarboxylase. On the other hand, L-1-phosphatidylglycerol-phosphate gets transformed into an L-1-phosphatidyl-glycerol through a phosphatidylglycerophosphatase. These 2 products combine to produce a cardiolipin and an ethanolamine. The L-1 phosphatidyl-glycerol can also interact with cardiolipin synthase resulting in a glycerol and a cardiolipin.

Reactions
1. Dihydroxyacetone phosphate + Hydrogen Ion + NADPH => NADP + Glycerol 3-phosphate; catalysed by glycerol-3-phosphate dehydrogenase (aerobic); EC 1.1.1.94
2. Glycerol 3-phosphate + 9,10-Methylenetetradecanoyl-CoA => Coenzyme A + LPA(15:0cycw5/0:0); catalysed by Glycerol-3-phosphate acyltransferase (plsB)
3. LPA(15:0cycw5/0:0) + acyl-[acp] => a holo-[acyl-carrier protein] + PA(15:0cycw5/16:0); EC 2.3.1.51
4. Cytidine triphosphate + Hydrogen Ion + PA(15:0cycw5/16:0) => CDP-DG(15:0cycw5/16:0) + Pyrophosphate
5. CDP-DG(15:0cycw5/16:0) + L-Serine => Cytidine monophosphate + Hydrogen Ion + PS(15:0cycw5/16:0)
6. Hydrogen Ion + PS(15:0cycw5/16:0) => Carbon dioxide + PE(15:0cycw5/16:0); catalysed by Phosphatidylserine decarboxylase proenzyme (psd)
7. LPA(15:0cycw5/0:0) + Palmityl-CoA => Coenzyme A + PA(15:0cycw5/16:0)
8. acyl-[acp] + Glycerol 3-phosphate => a holo-[acyl-carrier protein] + LPA(15:0cycw5/0:0); catalysed by Glycerol-3-phosphate acyltransferase (plsB); EC 2.3.1.15
9. CDP-DG(15:0cycw5/16:1(9Z)) + Glycerol 3-phosphate => Cytidine monophosphate + PGP(15:0cycw5/16:1(9Z)) + Hydrogen Ion; EC 2.7.8.5
10. PGP(15:0cycw5/16:1(9Z)) + Water => PG(15:0cycw5/16:1(9Z)) + Phosphate; catalysed by phosphatidylglycerophosphatase
11. PG(15:0cycw5/16:1(9Z)) + PG(15:0cycw5/16:0) => Glycerol + CL(15:0cycw5/16:0/15:0cycw5/16:1(9Z)); catalysed by cardiolipin synthase (clsA); EC 2.7.8.-
12. PG(15:0cycw5/16:1(9Z)) + PE(15:0cycw5/16:0) => Ethanolamine + CL(15:0cycw5/16:0/15:0cycw5/16:1(9Z))

Linked pathways
Glycolysis and Pyruvate Dehydrogenase (SMP0000807) via Dihydroxyacetone phosphate

Proteins
Cardiolipin synthase A (clsA, B7V5T6); acyl-[acp]; Phosphatidylserine decarboxylase proenzyme (psd, A6VD70); Glycerol-3-phosphate acyltransferase (plsB, B7V2U0)

Metabolites
9,10-Methylenetetradecanoyl-CoA; CDP-DG(15:0cycw5/16:0); CDP-DG(15:0cycw5/16:1(9Z)); CL(15:0cycw5/16:0/15:0cycw5/16:1(9Z)); Carbon dioxide; Coenzyme A; Cytidine monophosphate; Cytidine triphosphate; Dihydroxyacetone phosphate; Ethanolamine; Glycerol; Glycerol 3-phosphate; Hydrogen Ion; L-Serine; LPA(15:0cycw5/0:0); NADP; NADPH; PA(15:0cycw5/16:0); PE(15:0cycw5/16:0); PG(15:0cycw5/16:0); PG(15:0cycw5/16:1(9Z)); PGP(15:0cycw5/16:1(9Z)); PS(15:0cycw5/16:0); Palmityl-CoA; Phosphate; Pyrophosphate; Water; a holo-[acyl-carrier protein]

References
PMID 17038190, PMID 28767643, PMID 8654980, PMID 10984043, PMID 19047519